One subsystem of SRR9274634.asm1 (Gibbons-Lab/2021_microbiome_course_data), a genome-scale metabolic model of an organism or community that the file does not name: 5 reactions and 10 genes.
The model file names no subsystems; reactions are grouped by the subsystem or pathway that their identifiers have in BiGG, VMH, KEGG or MetaCyc, so a group may be only a fragment of its pathway.

1. FRD5, EC 1.3.99.1
   Fumarate + Menaquinol 6 → Menaquinone 6 + Succinate  (cytosol)

2. 2-oxoglutarate synthase (rev), EC 1.2.7.3
   2-Oxoglutarate + Coenzyme A + Oxidized ferredoxin → H+ + CO2 + Reduced ferredoxin + Succinyl-CoA  (cytosol)
   Genes: k141_233_49 and k141_233_50

3. Pyruvate carboxylase, EC 6.4.1.1
   ATP + Bicarbonate + Pyruvate → ADP + H+ + Oxaloacetate + Phosphate  (cytosol)
   Genes: k141_103_17 or k141_103_18 or k141_110_14 or k141_294_29 or k141_302_16 or (k141_103_18 and k141_302_16)

4. Pyruvate dehydrogenase (dihydrolipoamide dehydrogenase) reversible, EC 1.8.1.4
   Dihydrolipoamide + Nicotinamide adenine dinucleotide → H+ + Lipoamide + Nicotinamide adenine dinucleotide - reduced  (cytosol)
   Genes: k141_265_18 or k141_291_10 or k141_29_18

5. Oxoglutarate dehydrogenase (lipoamide), EC 1.2.4.2
   2-Oxoglutarate + H+ + Lipoamide ⇌ CO2 + S Succinyldihydrolipoamide  (cytosol)

Genes: k141_233_49, k141_233_50, k141_103_17, k141_103_18, k141_110_14, k141_294_29, k141_302_16, k141_265_18, k141_291_10, k141_29_18

Subsystem: TCA cycle